EMBL GEMs Rhodovulum sulfidophilum AB26: Oxidative Phosphorylation
Organism: Rhodovulum sulfidophilum AB26
23 reactions and 18 genes.
The model file names no subsystems; reactions are grouped by the subsystem or pathway that their identifiers have in BiGG, VMH, KEGG or MetaCyc, so a group may be only a fragment of its pathway.

1. Cytochrome oxidase bd (ubiquinol-8: 2 protons)
   2 H+ [cytosol] + 0.5 O2 [cytosol] + Ubiquinol-8 [cytosol] -> H2O [cytosol] + Ubiquinone-8 [cytosol] + 2 H+ [extracellular space]
   Genes: WP_075787190.1 and WP_075787191.1

2. Cytochrome oxidase bd (ubiquinol-8: 2 protons) (periplasm)
   2 H+ [cytosol] + 0.5 O2 [cytosol] + Ubiquinol-8 [cytosol] -> H2O [cytosol] + Ubiquinone-8 [cytosol] + 2 H+ [periplasm]
   Genes: WP_075787190.1 and WP_075787191.1

3. Glycerol-3-phosphate dehydrogenase (ubiquinone-8)
   Glycerol 3-phosphate + Ubiquinone-8 -> Dihydroxyacetone phosphate + Ubiquinol-8  (cytosol)
   Genes: WP_075786206.1

4. Glucose dehydrogenase (ubiquinone-8 as acceptor) (periplasm)
   Ubiquinone-8 [cytosol] + D-Glucose [periplasm] + H2O [periplasm] -> Ubiquinol-8 [cytosol] + D-Gluconate [periplasm] + H+ [periplasm]
   Genes: WP_075785132.1

5. Hydrogenase (ubiquinone-8: 2 protons)
   2 H+ [cytosol] + H2 [cytosol] + Ubiquinone-8 [cytosol] -> Ubiquinol-8 [cytosol] + 2 H+ [extracellular space]
   Genes: WP_075784872.1 and WP_075784873.1 and WP_075784875.1

6. Hydrogenase (ubiquinone-8: 2 protons) (periplasm)
   2 H+ [cytosol] + H2 [cytosol] + Ubiquinone-8 [cytosol] -> Ubiquinol-8 [cytosol] + 2 H+ [periplasm]
   Genes: WP_075784872.1 and WP_075784873.1 and WP_075784875.1

7. L-Lactate dehydrogenase (ubiquinone), EC 1.1.2.3
   L-Lactate + Ubiquinone-8 -> Pyruvate + Ubiquinol-8  (cytosol)
   Genes: WP_075786766.1

8. NADH dehydrogenase (ubiquinone-8 )
   H+ + Nicotinamide adenine dinucleotide - reduced + Ubiquinone-8 -> Nicotinamide adenine dinucleotide + Ubiquinol-8  (cytosol)
   Genes: WP_075784322.1

9. NADPH Quinone Reductase (Ubiquinone-8)
   H+ + Nicotinamide adenine dinucleotide phosphate - reduced + Ubiquinone-8 -> Nicotinamide adenine dinucleotide phosphate + Ubiquinol-8  (cytosol)
   Genes: WP_075785915.1

10. NAD transhydrogenase, EC 1.6.1.3
   Nicotinamide adenine dinucleotide + Nicotinamide adenine dinucleotide phosphate - reduced -> Nicotinamide adenine dinucleotide - reduced + Nicotinamide adenine dinucleotide phosphate  (cytosol)
   Genes: WP_075786475.1 and WP_075786476.1

11. QRr
   H+ + Nicotinamide adenine dinucleotide phosphate - reduced + Ubiquinone -> Nicotinamide adenine dinucleotide phosphate + Ubiquinol  (cytosol)
   Genes: WP_075787077.1

12. NAD(P) transhydrogenase, EC 1.6.1.1
   Nicotinamide adenine dinucleotide - reduced [cytosol] + Nicotinamide adenine dinucleotide phosphate [cytosol] + 2 H+ [extracellular space] -> 2 H+ [cytosol] + Nicotinamide adenine dinucleotide [cytosol] + Nicotinamide adenine dinucleotide phosphate - reduced [cytosol]
   Genes: WP_075786475.1 and WP_075786476.1

13. NAD(P) transhydrogenase (periplasm), EC 1.6.1.1
   Nicotinamide adenine dinucleotide - reduced [cytosol] + Nicotinamide adenine dinucleotide phosphate [cytosol] + 2 H+ [periplasm] -> 2 H+ [cytosol] + Nicotinamide adenine dinucleotide [cytosol] + Nicotinamide adenine dinucleotide phosphate - reduced [cytosol]
   Genes: WP_075786475.1 and WP_075786476.1

14. Thioredoxin reductase (NADPH), EC 1.8.1.9
   H+ + Nicotinamide adenine dinucleotide phosphate - reduced + Oxidized thioredoxin -> Nicotinamide adenine dinucleotide phosphate + Reduced thioredoxin  (cytosol)
   Genes: WP_075783890.1 or WP_075785245.1 or WP_075787004.1 or (WP_075783890.1 and WP_075787004.1) or (WP_075784124.1 and WP_075787004.1)

15. Cytochrome oxidase bd (menaquinol-8: 2 protons) (periplasm)
   2 H+ [cytosol] + Menaquinol 8 [cytosol] + 0.5 O2 [cytosol] -> H2O [cytosol] + Menaquinone 8 [cytosol] + 2 H+ [periplasm]
   Genes: WP_075787190.1 and WP_075787191.1

16. Hydrogenase (menaquinone8: 2 protons) (periplasm)
   2 H+ [cytosol] + H2 [cytosol] + Menaquinone 8 [cytosol] -> Menaquinol 8 [cytosol] + 2 H+ [periplasm]
   Genes: WP_075784872.1 and WP_075784873.1 and WP_075784875.1

17. L-Lactate dehydrogenase (menaquinone), EC 1.1.2.3
   L-Lactate + Menaquinone 8 -> Menaquinol 8 + Pyruvate  (cytosol)
   Genes: WP_075786766.1

18. NADH dehydrogenase (menaquinone-8 & 0 protons)
   H+ + Menaquinone 8 + Nicotinamide adenine dinucleotide - reduced -> Menaquinol 8 + Nicotinamide adenine dinucleotide  (cytosol)
   Genes: WP_075784322.1 or WP_075785235.1

19. NADPH Quinone Reductase (Menaquinone-8)
   H+ + Menaquinone 8 + Nicotinamide adenine dinucleotide phosphate - reduced -> Menaquinol 8 + Nicotinamide adenine dinucleotide phosphate  (cytosol)
   Genes: WP_075785235.1

20. Dimethyl sulfoxide reductase (Demethylmenaquinol 8)
   2-Demethylmenaquinol 8 [cytosol] + Dimethyl sulfoxide [extracellular space] -> 2-Demethylmenaquinone 8 [cytosol] + Dimethyl sulfide [extracellular space] + H2O [extracellular space]

21. Hydrogenase (Demethylmenaquinone-8: 2 protons), EC 1.18.99.1
   2-Demethylmenaquinone 8 [cytosol] + 2 H+ [cytosol] + H2 [cytosol] -> 2-Demethylmenaquinol 8 [cytosol] + 2 H+ [extracellular space]
   Genes: WP_075784872.1 and WP_075784873.1 and WP_075784875.1

22. Hydrogenase (Demethylmenaquinone-8: 2 protons) (periplasm), EC 1.18.99.1
   2-Demethylmenaquinone 8 [cytosol] + 2 H+ [cytosol] + H2 [cytosol] -> 2-Demethylmenaquinol 8 [cytosol] + 2 H+ [periplasm]
   Genes: WP_075784872.1 and WP_075784873.1 and WP_075784875.1

23. NADH dehydrogenase (demethylmenaquinone-8 & 0 protons)
   2-Demethylmenaquinone 8 + H+ + Nicotinamide adenine dinucleotide - reduced -> 2-Demethylmenaquinol 8 + Nicotinamide adenine dinucleotide  (cytosol)
   Genes: WP_075784322.1